Histidine metabolism - Diaphorobacter sp. MNS-0
KEGG pathway dim00340
Organism: Diaphorobacter sp. MNS-0 (Prokaryotes > Bacteria > Betaproteobacteria > Diaphorobacter)
Projected from a reference pathway through KEGG orthologs, so not all of it need apply to this organism.
Only part of this genome's gene assignments is listed here.
Class: Metabolism > Amino acid metabolism

[Histidine biosynthesis, PRPP => histidine (module M00026, complete in this genome)]
1. 5-Phospho-alpha-D-ribose 1-diphosphate <=> 1-(5-Phospho-D-ribosyl)-ATP. 1-(5-Phospho-D-ribosyl)-ATP + Diphosphate <=> ATP + 5-Phospho-alpha-D-ribose 1-diphosphate (R01071, EC 2.4.2.17). Catalysed by ATP phosphoribosyltransferase: hisG (K2L43_03955).
2. 1-(5-Phospho-D-ribosyl)-ATP => Phosphoribosyl-AMP. Reaction R04035.
3. Phosphoribosyl-AMP => 5-(5-Phospho-D-ribosylaminoformimino)-1-(5-phosphoribosyl)-imidazole-4-carboxamide. Phosphoribosyl-AMP + H2O <=> 5-(5-Phospho-D-ribosylaminoformimino)-1-(5-phosphoribosyl)-imidazole-4-carboxamide (R04037, EC 3.5.4.19). Catalysed by phosphoribosyl-AMP cyclohydrolase: hisI (K2L43_04040).
4. 5-(5-Phospho-D-ribosylaminoformimino)-1-(5-phosphoribosyl)-imidazole-4-carboxamide <=> N-(5'-Phospho-D-1'-ribulosylformimino)-5-amino-1-(5''-phospho-D-ribosyl)-4-imidazolecarboxamide (R04640, EC 5.3.1.16). Catalysed by phosphoribosylformimino-5-aminoimidazole carboxamide ribotide isomerase: hisA (K2L43_03985).
5. N-(5'-Phospho-D-1'-ribulosylformimino)-5-amino-1-(5''-phospho-D-ribosyl)-4-imidazolecarboxamide => D-erythro-1-(Imidazol-4-yl)glycerol 3-phosphate. N-(5'-Phospho-D-1'-ribulosylformimino)-5-amino-1-(5''-phospho-D-ribosyl)-4-imidazolecarboxamide + L-Glutamine <=> D-erythro-1-(Imidazol-4-yl)glycerol 3-phosphate + 1-(5'-Phosphoribosyl)-5-amino-4-imidazolecarboxamide + L-Glutamate (R04558, EC 4.3.2.10). Catalysed by imidazole glycerol-phosphate synthase subunit HisF: hisF (K2L43_04035); imidazole glycerol-phosphate synthase subunit HisH: hisH (K2L43_03980).
6. D-erythro-1-(Imidazol-4-yl)glycerol 3-phosphate => 3-(Imidazol-4-yl)-2-oxopropyl phosphate. D-erythro-1-(Imidazol-4-yl)glycerol 3-phosphate <=> 3-(Imidazol-4-yl)-2-oxopropyl phosphate + H2O (R03457, EC 4.2.1.19). Catalysed by imidazoleglycerol-phosphate dehydratase: hisB (K2L43_03975).
7. 3-(Imidazol-4-yl)-2-oxopropyl phosphate <=> L-Histidinol phosphate. Reaction R03243.
8. L-Histidinol phosphate => L-Histidinol. Reaction R03013.
9. L-Histidinol => L-Histidinal. L-Histidinol + NAD+ <=> L-Histidinal + NADH + H+ (R03012, EC 1.1.1.23). Catalysed by histidinol dehydrogenase: hisD (K2L43_03960).
10. L-Histidinal => L-Histidine. L-Histidinal + H2O + NAD+ <=> L-Histidine + NADH + H+ (R01163, EC 1.1.1.23). Catalysed by histidinol dehydrogenase: hisD.

[Further reactions]
- N-Formyl-L-glutamate => L-Glutamate. N-Formyl-L-glutamate + H2O <=> Formate + L-Glutamate (R00525, EC 3.5.1.68). Catalysed by N-formylglutamate deformylase: hutG (K2L43_11255).
- L-Glutamate + L-Cysteine => gamma-L-Glutamyl-L-cysteine. ATP + L-Glutamate + L-Cysteine <=> ADP + Orthophosphate + gamma-L-Glutamyl-L-cysteine (R00894, EC 6.3.2.2). Catalysed by glutamate---cysteine ligase: gshA (K2L43_07620), gshA (K2L43_17300).
- L-Histidine => Hercynine. L-Histidine + 3 S-Adenosyl-L-methionine + H+ <=> Hercynine + 3 S-Adenosyl-L-homocysteine (R01169, EC 2.1.1.44). Catalysed by L-histidine Nalpha-methyltransferase: egtD (K2L43_08755).

[Modules complete in this genome]
- Histidine biosynthesis, PRPP => histidine (M00026)
